Path2Models BMID000000140956: Cyanoamino acid metabolism
Organism: Pseudomonas mendocina (strain NK-01)
10 reactions and 27 genes.
The model assigns no subsystems; reactions are grouped by the KEGG pathway of their KEGG reaction, so a group may be only a fragment of its pathway. Arrows are two-way because the pipeline did not curate directions.

1. 5,10-Methylenetetrahydrofolate:glycine hydroxymethyltransferase, EC 2.1.2.1
   (6R)-5,10-methylenetetrahydrofolate + H2O + glycine <-> L-serine + (6S)-5,6,7,8-tetrahydrofolate  (intracellular)
   Genes: MDS_0862 or MDS_0871 or MDS_1373 or MDS_1559 or MDS_4451 or MDS_0390 or MDS_1372 or MetaCyc_GIWS_865_MONOMER or MetaCyc_GIWS_874_MONOMER or MetaCyc_GIWS_1385_MONOMER or MetaCyc_GIWS_1572_MONOMER or MetaCyc_GIWS_1767_MONOMER or MetaCyc_GIWS_4521_MONOMER or MetaCyc_GIWS_4523_MONOMER

2. (5-Glutamyl)-peptide:amino-acid 5-glutamyltransferase, EC 2.3.2.2
   H2O + gamma-Glutamyl-beta-cyanoalanine <-> H(+) + 3-cyano-L-alaninate + L-glutamate  (intracellular)
   Genes: MDS_4515

3. gamma-Glutamyl-beta-aminopropiononitrile amidohydrolase, EC 2.3.2.2
   H2O + gamma-glutamyl-beta-aminopropiononitrile <-> β-aminopropionitrile + L-glutamate  (intracellular)
   Genes: MDS_4515

4. RXN-5341.c, EC 3.2.1.21
   H2O + linamarin <-> beta-D-glucose + 2-hydroxy-2-methylpropanenitrile  (intracellular)
   Genes: MDS_3536

5. RXN-9674.c, EC 3.2.1.21
   beta-D-glucose + (2R)-2-hydroxy-2-methylbutanenitrile <-> lotaustralin + H2O  (intracellular)
   Genes: MDS_3536

6. RXN-9588.c, EC 3.2.1.-, 3.2.1.21
   H2O + dhurrin <-> beta-D-glucose + (S)-4-hydroxymandelonitrile  (intracellular)
   Genes: MDS_3536

7. amygdalin beta-glucosidase, EC 3.2.1.117, 3.2.1.21
   H2O + (R)-amygdalin <-> (R)-prunasin + D-glucopyranose  (intracellular)
   Genes: MDS_3536

8. (R)-Prunasin beta-D-glucohydrolase, EC 3.2.1.118, 3.2.1.21
   H2O + (R)-prunasin <-> mandelonitrile + D-glucopyranose  (intracellular)
   Genes: MDS_3536

9. L-Asparagine amidohydrolase, EC 3.5.1.1, 3.5.1.38, 3.5.5.4
   NH4(+) + L-aspartate(1-) <-> L-asparagine zwitterion + H2O  (intracellular)
   Genes: MDS_0152 or MDS_1406 or MDS_1412 or MDS_2894 or MDS_3235 or MetaCyc_GIWS_152_MONOMER

10. L-aspartate:ammonia ligase (AMP-forming), EC 6.3.1.1, 6.3.5.4
   H(+) + diphosphate(3-) + AMP + L-asparagine zwitterion <-> NH4(+) + ATP + L-aspartate(1-)  (intracellular)
   Genes: MDS_0152 or MDS_1406 or MDS_1412 or MDS_2894 or MDS_3235 or MetaCyc_GIWS_1419_MONOMER or MetaCyc_GIWS_1424_MONOMER or MetaCyc_GIWS_2334_MONOMER or MetaCyc_GIWS_2932_MONOMER or MetaCyc_GIWS_3286_MONOMER

Genes: MDS_0152, MDS_1406, MDS_1412, MDS_2894, MDS_3235, MetaCyc_GIWS_152_MONOMER, MDS_0862, MDS_0871, MDS_1373, MDS_1559, MDS_4451, MDS_0390, MDS_1372, MetaCyc_GIWS_865_MONOMER, MetaCyc_GIWS_874_MONOMER, MetaCyc_GIWS_1385_MONOMER, MetaCyc_GIWS_1572_MONOMER, MetaCyc_GIWS_1767_MONOMER, MetaCyc_GIWS_4521_MONOMER, MetaCyc_GIWS_4523_MONOMER, MDS_4515, MDS_3536, MetaCyc_GIWS_1419_MONOMER, MetaCyc_GIWS_1424_MONOMER, MetaCyc_GIWS_2334_MONOMER, MetaCyc_GIWS_2932_MONOMER, MetaCyc_GIWS_3286_MONOMER